EMBL GEMs Alistipes senegalensis JC50: Tyrosine metabolism
Organism: Alistipes senegalensis JC50
3 reactions and 1 gene.
The model file names no subsystems; reactions are grouped by the subsystem or pathway that their identifiers have in BiGG, VMH, KEGG or MetaCyc, so a group may be only a fragment of its pathway.

1. 5 carboxymethyl 2 hydroxymuconate delta isomerase, EC 5.3.3.10
   5-Carboxymethyl-2-hydroxymuconate → 5-Carboxy-2-oxohept-3-enedioate  (cytosol)

2. 2-hydroxyhepta-2,4-diene-1,7-dioate isomerase
   2-Hydroxyhepta-2-4-dienedioate ⇌ 2-Oxohept-3-ene-1,7-dioate  (cytosol)
   Genes: WP_019152050.1

3. 2-oxo-hept-3-ene-1,7-dioate hydratase, EC 4.2.1.-
   H2O + 2-Oxohept-3-ene-1,7-dioate → 2,4-Dihydroxyhept-2-enedioate  (cytosol)